Pathway: Biosynthesis of cofactors - Francisella halioticida
KEGG pathway fha01240
Organism: Francisella halioticida (Prokaryotes > Bacteria > other Gammaproteobacteria > Francisella)
Projected from a reference pathway through KEGG orthologs, so not all of it need apply to this organism.
Class: Pathway map

## Pyrimidine ribonucleotide biosynthesis, UMP => UDP/UTP,CDP/CTP (module M00052, complete in this genome)
Step 1: UMP <=> UDP. ATP + UMP <=> ADP + UDP (R00158, EC 2.7.4.22). Catalysed by uridylate kinase: CDV26_02220.
Step 2: UDP <=> UTP. ATP + UDP <=> ADP + UTP (R00156, EC 2.7.4.6). Catalysed by nucleoside-diphosphate kinase: CDV26_02515.
Step 3: UTP => CTP. ATP + UTP + Ammonia <=> ADP + Orthophosphate + CTP (R00571, EC 6.3.4.2). Catalysed by CTP synthase: pyrG (CDV26_02510). Alternatively: ATP + UTP + L-Glutamine + H2O <=> ADP + Orthophosphate + CTP + L-Glutamate (R00573, EC 6.3.4.2). Catalysed by CTP synthase: pyrG.
Step 4: CTP <=> CDP. ATP + CDP <=> ADP + CTP (R00570, EC 2.7.4.6). Catalysed by nucleoside-diphosphate kinase: CDV26_02515.

## Coenzyme A biosynthesis, pantothenate => CoA (module M00120, complete in this genome)
Step 1: Pantothenate => D-4'-Phosphopantothenate. ATP + Pantothenate <=> ADP + D-4'-Phosphopantothenate (R03018, EC 2.7.1.33). Catalysed by type III pantothenate kinase: CDV26_05030, CDV26_10490.
Step 2: D-4'-Phosphopantothenate => (R)-4'-Phosphopantothenoyl-L-cysteine. CTP + D-4'-Phosphopantothenate + L-Cysteine <=> CMP + Diphosphate + (R)-4'-Phosphopantothenoyl-L-cysteine (R04231, EC 6.3.2.5). Catalysed by phosphopantothenoylcysteine decarboxylase / phosphopantothenate---cysteine ligase: CDV26_06755.
Step 3: (R)-4'-Phosphopantothenoyl-L-cysteine => Pantetheine 4'-phosphate. (R)-4'-Phosphopantothenoyl-L-cysteine <=> Pantetheine 4'-phosphate + CO2 (R03269, EC 4.1.1.36). Catalysed by phosphopantothenoylcysteine decarboxylase / phosphopantothenate---cysteine ligase: CDV26_06755.
Step 4: Pantetheine 4'-phosphate => Dephospho-CoA. ATP + Pantetheine 4'-phosphate <=> Diphosphate + Dephospho-CoA (R03035, EC 2.7.7.3). Catalysed by pantetheine-phosphate adenylyltransferase: CDV26_03600.
Step 5: Dephospho-CoA => CoA. ATP + Dephospho-CoA <=> ADP + CoA (R00130, EC 2.7.1.24). Catalysed by dephospho-CoA kinase: CDV26_02950.

## Biotin biosynthesis, pimeloyl-ACP/CoA => biotin (module M00123, complete in this genome)
Step 1: Pimeloyl-[acyl-carrier protein] => 8-Amino-7-oxononanoate. Pimeloyl-[acyl-carrier protein] + L-Alanine <=> 8-Amino-7-oxononanoate + Acyl-carrier protein + CO2 (R10124, EC 2.3.1.47). Catalysed by 8-amino-7-oxononanoate synthase: CDV26_07685.
Step 2: New starting compound: Pimeloyl-CoA => 8-Amino-7-oxononanoate. Pimeloyl-CoA + L-Alanine <=> 8-Amino-7-oxononanoate + CoA + CO2 (R03210, EC 2.3.1.47). Catalysed by 8-amino-7-oxononanoate synthase: CDV26_07685.
Step 3: 8-Amino-7-oxononanoate => 7,8-Diaminononanoate. S-Adenosyl-L-methionine + 8-Amino-7-oxononanoate <=> S-Adenosyl-4-methylthio-2-oxobutanoate + 7,8-Diaminononanoate (R03231, EC 2.6.1.62). Catalysed by adenosylmethionine---8-amino-7-oxononanoate aminotransferase: bioA (CDV26_07675).
Step 4: 7,8-Diaminononanoate => Dethiobiotin. ATP + 7,8-Diaminononanoate + CO2 <=> ADP + Orthophosphate + Dethiobiotin (R03182, EC 6.3.3.3). Catalysed by dethiobiotin synthetase: bioD (CDV26_07695).
Step 5: Dethiobiotin => Biotin. Dethiobiotin + Sulfur donor + 2 S-Adenosyl-L-methionine + 2 e- + 2 H+ <=> Biotin + 2 L-Methionine + 2 5'-Deoxyadenosine (R01078, EC 2.8.1.6). Catalysed by biotin synthase: bioB (CDV26_07680).

## Adenine ribonucleotide biosynthesis, IMP => ADP,ATP (module M00049, complete in this genome)
Step 1: IMP => N6-(1,2-Dicarboxyethyl)-AMP. GTP + IMP + L-Aspartate <=> GDP + Orthophosphate + N6-(1,2-Dicarboxyethyl)-AMP (R01135, EC 6.3.4.4). Catalysed by adenylosuccinate synthase: CDV26_01710.
Step 2: N6-(1,2-Dicarboxyethyl)-AMP => AMP. N6-(1,2-Dicarboxyethyl)-AMP <=> Fumarate + AMP (R01083, EC 4.3.2.2). Catalysed by adenylosuccinate lyase: CDV26_00440.
Step 3: AMP => ADP. ATP + AMP <=> 2 ADP (R00127, EC 2.7.4.3). Catalysed by adenylate kinase: CDV26_05005.
Step 4: ADP => ATP. ATP + NDP <=> ADP + Nucleoside triphosphate (R00331, EC 2.7.4.6). Catalysed by nucleoside-diphosphate kinase: CDV26_02515.

## Lipoic acid biosynthesis, plants and bacteria, octanoyl-ACP => dihydrolipoyl-E2/H (module M00881, complete in this genome)
Step 1: Octanoyl-[acp] => [Lipoyl-carrier protein E2]-N6-octanoyl-L-lysine. Octanoyl-[acp] + Lipoyl-carrier protein E2 <=> [Lipoyl-carrier protein E2]-N6-octanoyl-L-lysine + Acyl-carrier protein (R12427, EC 2.3.1.181). Catalysed by lipoyl(octanoyl) transferase: CDV26_06155.
Step 2: [Lipoyl-carrier protein E2]-N6-octanoyl-L-lysine => Enzyme N6-(dihydrolipoyl)lysine. [Lipoyl-carrier protein E2]-N6-octanoyl-L-lysine + [Fe-S] cluster scaffold protein carrying a [4Fe-4S]2+ cluster + 2 S-Adenosyl-L-methionine + 2 Reduced [2Fe-2S] ferredoxin + 8 H+ <=> Enzyme N6-(dihydrolipoyl)lysine + [Fe-S] cluster scaffold protein + 2 Hydrogen sulfide + 4 Fe2+ + 2 L-Methionine + 2 5'-Deoxyadenosine + 2 Oxidized [2Fe-2S] ferredoxin (R12423, EC 2.8.1.8). Catalysed by lipoyl synthase: lipA (CDV26_06995).
Step 3: From the substrate of step 1: Octanoyl-[acp] => [Glycine cleavage system H]-N6-octanoyl-L-lysine. Octanoyl-[acp] + Glycine cleavage system H <=> [Glycine cleavage system H]-N6-octanoyl-L-lysine + Acyl-carrier protein (R12428, EC 2.3.1.181). Catalysed by lipoyl(octanoyl) transferase: CDV26_06155.
Step 4: [Glycine cleavage system H]-N6-octanoyl-L-lysine => Dihydrolipoylprotein. [Glycine cleavage system H]-N6-octanoyl-L-lysine + [Fe-S] cluster scaffold protein carrying a [4Fe-4S]2+ cluster + 2 S-Adenosyl-L-methionine + 2 Reduced [2Fe-2S] ferredoxin + 8 H+ <=> Dihydrolipoylprotein + [Fe-S] cluster scaffold protein + 2 Hydrogen sulfide + 4 Fe2+ + 2 L-Methionine + 2 5'-Deoxyadenosine + 2 Oxidized [2Fe-2S] ferredoxin (R12424, EC 2.8.1.8). Catalysed by lipoyl synthase: lipA.

## Glutathione biosynthesis, glutamate => glutathione (module M00118, complete in this genome)
Step 1: L-Glutamate => gamma-L-Glutamyl-L-cysteine. ATP + L-Glutamate + L-Cysteine <=> ADP + Orthophosphate + gamma-L-Glutamyl-L-cysteine (R00894, EC 6.3.2.2). Catalysed by glutamate---cysteine ligase: gshA (CDV26_02550).
Step 2: gamma-L-Glutamyl-L-cysteine => Glutathione. ATP + gamma-L-Glutamyl-L-cysteine + Glycine <=> ADP + Orthophosphate + Glutathione (R00497, EC 6.3.2.3). Catalysed by glutathione synthase: CDV26_07445.

## Heme biosynthesis, plants and bacteria, glutamate => heme (module M00121, partly present)
Step 1: L-Glutamate => L-Glutamyl-tRNA(Glu). tRNA(Glu) + L-Glutamate + ATP <=> L-Glutamyl-tRNA(Glu) + Diphosphate + AMP (R05578, EC 6.1.1.17). Catalysed by glutamyl-tRNA synthetase: CDV26_02175.
Step 2: L-Glutamyl-tRNA(Glu) => (S)-4-Amino-5-oxopentanoate. L-Glutamyl-tRNA(Glu) + NADPH + H+ <=> (S)-4-Amino-5-oxopentanoate + tRNA(Glu) + NADP+ (R04109, EC 1.2.1.70). Catalysed by glutamyl-tRNA reductase: CDV26_10415.
Step 3: (S)-4-Amino-5-oxopentanoate => 5-Aminolevulinate. 5-Aminolevulinate <=> (S)-4-Amino-5-oxopentanoate (R02272, EC 5.4.3.8). Catalysed by glutamate-1-semialdehyde 2,1-aminomutase: hemL (CDV26_07435).
Step 4: 5-Aminolevulinate => Porphobilinogen. 2 5-Aminolevulinate <=> Porphobilinogen + 2 H2O (R00036, EC 4.2.1.24). Catalysed by porphobilinogen synthase: CDV26_06335, CDV26_08320.
Step 5: Porphobilinogen => Hydroxymethylbilane. 4 Porphobilinogen + H2O <=> Hydroxymethylbilane + 4 Ammonia (R00084, EC 2.5.1.61). Catalysed by hydroxymethylbilane synthase: CDV26_01080.
Step 6: Hydroxymethylbilane => Uroporphyrinogen III. Hydroxymethylbilane <=> Uroporphyrinogen III + H2O (R03165, EC 4.2.1.75). Catalysed by uroporphyrinogen-III synthase: CDV26_06495.
Step 7: Uroporphyrinogen III => Coproporphyrinogen III. Uroporphyrinogen III <=> Coproporphyrinogen III + 4 CO2 (R03197, EC 4.1.1.37). Catalysed by uroporphyrinogen decarboxylase: CDV26_10925.
Step 8: Coproporphyrinogen III => Protoporphyrinogen IX. Coproporphyrinogen III + Oxygen <=> Protoporphyrinogen IX + 2 CO2 + 2 H2O (R03220, EC 1.3.3.3). Catalysed by coproporphyrinogen III oxidase: CDV26_04920.
Step 9: Protoporphyrinogen IX => Protoporphyrin. Reaction R03222 or R09489 or R12605. No gene is listed for this step.
Step 10: Protoporphyrin => Heme. Protoporphyrin + Fe2+ <=> Heme + 2 H+ (R00310, EC 4.98.1.1). Catalysed by protoporphyrin/coproporphyrin ferrochelatase: CDV26_07955.

## Pimeloyl-ACP biosynthesis, BioC-BioH pathway, malonyl-ACP => pimeloyl-ACP (module M00572, partly present)
Step 1: Malonyl-[acyl-carrier protein] => Malonyl-[acp] methyl ester. S-Adenosyl-L-methionine + Malonyl-[acyl-carrier protein] <=> S-Adenosyl-L-homocysteine + Malonyl-[acp] methyl ester (R09543, EC 2.1.1.197). Catalysed by malonyl-CoA O-methyltransferase: CDV26_07690, CDV26_09530.
Step 2: Malonyl-[acp] methyl ester => 3-Ketoglutaryl-[acp] methyl ester. Malonyl-[acp] methyl ester + Malonyl-[acyl-carrier protein] <=> 3-Ketoglutaryl-[acp] methyl ester + CO2 + Acyl-carrier protein (R10115, EC 2.3.1.179, 2.3.1.41). Catalysed by 3-oxoacyl-[acyl-carrier-protein] synthase I: CDV26_11275; 3-oxoacyl-[acyl-carrier-protein] synthase II: fabF (CDV26_05525), CDV26_11290.
Step 3: 3-Ketoglutaryl-[acp] methyl ester => 3-Hydroxyglutaryl-[acp] methyl ester. 3-Ketoglutaryl-[acp] methyl ester + NADPH + H+ <=> 3-Hydroxyglutaryl-[acp] methyl ester + NADP+ (R10116, EC 1.1.1.100). Catalysed by 3-oxoacyl-[acyl-carrier protein] reductase: fabG (CDV26_05535), CDV26_05900, CDV26_11285.
Step 4: 3-Hydroxyglutaryl-[acp] methyl ester => Enoylglutaryl-[acp] methyl ester. 3-Hydroxyglutaryl-[acp] methyl ester <=> Enoylglutaryl-[acp] methyl ester + H2O (R10117, EC 4.2.1.59). Catalysed by 3-hydroxyacyl-[acyl-carrier-protein] dehydratase: fabZ (CDV26_09410).
Step 5: Enoylglutaryl-[acp] methyl ester => Glutaryl-[acp] methyl ester. Enoylglutaryl-[acp] methyl ester + NADPH + H+ <=> Glutaryl-[acp] methyl ester + NADP+ (R10118, EC 1.3.1.10). Catalysed by enoyl-[acyl-carrier protein] reductase I: CDV26_03700.
Step 6: Glutaryl-[acp] methyl ester => 3-Ketopimeloyl-[acp] methyl ester. Glutaryl-[acp] methyl ester + Malonyl-[acyl-carrier protein] <=> 3-Ketopimeloyl-[acp] methyl ester + CO2 + Acyl-carrier protein (R10119, EC 2.3.1.179, 2.3.1.41). Catalysed by 3-oxoacyl-[acyl-carrier-protein] synthase I: CDV26_11275; 3-oxoacyl-[acyl-carrier-protein] synthase II: fabF, CDV26_11290.
Step 7: 3-Ketopimeloyl-[acp] methyl ester => 3-Hydroxypimeloyl-[acp] methyl ester. 3-Ketopimeloyl-[acp] methyl ester + NADPH + H+ <=> 3-Hydroxypimeloyl-[acp] methyl ester + NADP+ (R10120, EC 1.1.1.100). Catalysed by 3-oxoacyl-[acyl-carrier protein] reductase: fabG, CDV26_05900, CDV26_11285.
Step 8: 3-Hydroxypimeloyl-[acp] methyl ester => Enoylpimeloyl-[acp] methyl ester. 3-Hydroxypimeloyl-[acp] methyl ester <=> Enoylpimeloyl-[acp] methyl ester + H2O (R10121, EC 4.2.1.59). Catalysed by 3-hydroxyacyl-[acyl-carrier-protein] dehydratase: fabZ.
Step 9: Enoylpimeloyl-[acp] methyl ester => Pimeloyl-[acyl-carrier protein] methyl ester. Enoylpimeloyl-[acp] methyl ester + NADPH + H+ <=> Pimeloyl-[acyl-carrier protein] methyl ester + NADP+ (R10122, EC 1.3.1.10). Catalysed by enoyl-[acyl-carrier protein] reductase I: CDV26_03700.
Step 10: Pimeloyl-[acyl-carrier protein] methyl ester => Pimeloyl-[acyl-carrier protein]. Reaction R09725. No gene is listed for this step.

## Riboflavin biosynthesis, plants and bacteria, GTP => riboflavin/FMN/FAD (module M00125, partly present)
Step 1: GTP => 2,5-Diamino-6-(5-phospho-D-ribosylamino)pyrimidin-4(3H)-one. GTP + 4 H2O <=> Formate + 2,5-Diamino-6-(5-phospho-D-ribosylamino)pyrimidin-4(3H)-one + 2 Orthophosphate (R00425, EC 3.5.4.25). Catalysed by 3,4-dihydroxy 2-butanone 4-phosphate synthase / GTP cyclohydrolase II: ribB (CDV26_01905).
Step 2: 2,5-Diamino-6-(5-phospho-D-ribosylamino)pyrimidin-4(3H)-one => 5-Amino-6-(5'-phosphoribosylamino)uracil. 2,5-Diamino-6-(5-phospho-D-ribosylamino)pyrimidin-4(3H)-one + H2O <=> 5-Amino-6-(5'-phosphoribosylamino)uracil + Ammonia (R03459, EC 3.5.4.26). Catalysed by diaminohydroxyphosphoribosylaminopyrimidine deaminase / 5-amino-6-(5-phosphoribosylamino)uracil reductase: ribD (CDV26_01915).
Step 3: 5-Amino-6-(5'-phosphoribosylamino)uracil => 5-Amino-6-(5'-phospho-D-ribitylamino)uracil. 5-Amino-6-(5'-phospho-D-ribitylamino)uracil + NADP+ <=> 5-Amino-6-(5'-phosphoribosylamino)uracil + NADPH + H+ (R03458, EC 1.1.1.193). Catalysed by diaminohydroxyphosphoribosylaminopyrimidine deaminase / 5-amino-6-(5-phosphoribosylamino)uracil reductase: ribD.
Step 4: 5-Amino-6-(5'-phospho-D-ribitylamino)uracil => 5-Amino-6-(1-D-ribitylamino)uracil. Reaction R07280. No gene is listed for this step.
Step 5: New starting compound: D-Ribulose 5-phosphate => L-3,4-Dihydroxybutan-2-one 4-phosphate. D-Ribulose 5-phosphate <=> L-3,4-Dihydroxybutan-2-one 4-phosphate + Formate (R07281, EC 4.1.99.12). Catalysed by 3,4-dihydroxy 2-butanone 4-phosphate synthase / GTP cyclohydrolase II: ribB.
Step 6: 5-Amino-6-(1-D-ribitylamino)uracil + L-3,4-Dihydroxybutan-2-one 4-phosphate => 6,7-Dimethyl-8-(D-ribityl)lumazine. 5-Amino-6-(1-D-ribitylamino)uracil + L-3,4-Dihydroxybutan-2-one 4-phosphate <=> 6,7-Dimethyl-8-(D-ribityl)lumazine + 2 H2O + Orthophosphate (R04457, EC 2.5.1.78). Catalysed by 6,7-dimethyl-8-ribityllumazine synthase: CDV26_01900.
Step 7: 6,7-Dimethyl-8-(D-ribityl)lumazine => Riboflavin. 2 6,7-Dimethyl-8-(D-ribityl)lumazine <=> Riboflavin + 5-Amino-6-(1-D-ribitylamino)uracil (R00066, EC 2.5.1.9). Catalysed by riboflavin synthase: CDV26_01910.
Step 8: Riboflavin => FMN. ATP + Riboflavin <=> ADP + FMN (R00549, EC 2.7.1.26). Catalysed by riboflavin kinase / FMN adenylyltransferase: ribF (CDV26_09565).
Step 9: FMN => FAD. ATP + FMN <=> Diphosphate + FAD (R00161, EC 2.7.7.2). Catalysed by riboflavin kinase / FMN adenylyltransferase: ribF.

## Ubiquinone biosynthesis, prokaryotes, chorismate (+ polyprenyl-PP) => ubiquinol (module M00117, partly present)
Step 1: Chorismate <=> 4-Hydroxybenzoate. 4-Hydroxybenzoate + Pyruvate <=> Chorismate (R01302, EC 4.1.3.40). Catalysed by chorismate lyase: CDV26_09895.
Step 2: 4-Hydroxybenzoate + all-trans-Polyprenyl diphosphate => 4-Hydroxy-3-polyprenylbenzoate. all-trans-Polyprenyl diphosphate + 4-Hydroxybenzoate <=> 4-Hydroxy-3-polyprenylbenzoate + Diphosphate (R05000, EC 2.5.1.39). Catalysed by 4-hydroxybenzoate polyprenyltransferase: CDV26_09900.
Step 3: 4-Hydroxy-3-polyprenylbenzoate => 2-Polyprenylphenol. Reaction R04985. No gene is listed for this step.
Step 4: 2-Polyprenylphenol => 2-Polyprenyl-6-hydroxyphenol. 2-Polyprenylphenol + NADPH + H+ + Oxygen <=> 2-Polyprenyl-6-hydroxyphenol + NADP+ + H2O (R08768, EC 1.14.13.240). Catalysed by 2-polyprenylphenol 6-hydroxylase: CDV26_05200.
Step 5: 2-Polyprenyl-6-hydroxyphenol => 2-Polyprenyl-6-methoxyphenol. 2-Polyprenyl-6-hydroxyphenol + S-Adenosyl-L-methionine <=> 2-Polyprenyl-6-methoxyphenol + S-Adenosyl-L-homocysteine (R08769, EC 2.1.1.222). Catalysed by 2-polyprenyl-6-hydroxyphenyl methylase / 3-demethylubiquinone-9 3-methyltransferase: CDV26_01975.
Step 6: 2-Polyprenyl-6-methoxyphenol => 2-Methoxy-6-all-trans-polyprenyl-1,4-benzoquinol. 2-Polyprenyl-6-methoxyphenol + Oxygen <=> 2-Methoxy-6-all-trans-polyprenyl-1,4-benzoquinol + H2O (R12658, EC 1.14.13.-). Catalysed by 2-octaprenyl-6-methoxyphenol hydroxylase: CDV26_05195.
Step 7: 2-Methoxy-6-all-trans-polyprenyl-1,4-benzoquinol => 5-Methoxy-2-methyl-3-(all-trans-polyprenyl)benzene-1,4-diol. S-Adenosyl-L-methionine + 2-Methoxy-6-all-trans-polyprenyl-1,4-benzoquinol <=> S-Adenosyl-L-homocysteine + 5-Methoxy-2-methyl-3-(all-trans-polyprenyl)benzene-1,4-diol (R09737, EC 2.1.1.201). Catalysed by demethylmenaquinone methyltransferase / 2-methoxy-6-polyprenyl-1,4-benzoquinol methylase: CDV26_09505.
Step 8: 5-Methoxy-2-methyl-3-(all-trans-polyprenyl)benzene-1,4-diol => 3-Demethylubiquinol. 5-Methoxy-2-methyl-3-(all-trans-polyprenyl)benzene-1,4-diol + Reduced acceptor + Oxygen <=> 3-Demethylubiquinol + Acceptor + H2O (R12067, EC 1.14.99.60). Catalysed by 3-demethoxyubiquinol 3-hydroxylase: CDV26_07855.
Step 9: 3-Demethylubiquinol => Ubiquinol. S-Adenosyl-L-methionine + 3-Demethylubiquinol <=> S-Adenosyl-L-homocysteine + Ubiquinol (R12657, EC 2.1.1.64). Catalysed by 2-polyprenyl-6-hydroxyphenyl methylase / 3-demethylubiquinone-9 3-methyltransferase: CDV26_01975.

## Tetrahydrofolate biosynthesis, mediated by ribA and trpF, GTP => THF (module M00840, partly present)
Step 1: GTP => 2,5-Diamino-6-(5-phospho-D-ribosylamino)pyrimidin-4(3H)-one. Reaction R00425 (ribB), as in step 1 of module M00125.
Step 2: 2,5-Diamino-6-(5-phospho-D-ribosylamino)pyrimidin-4(3H)-one => Dihydroneopterin phosphate. Reaction R11072. No gene is listed for this step.
Step 3: Dihydroneopterin phosphate => 7,8-Dihydroneopterin. Reaction R04621. No gene is listed for this step.
Step 4: 7,8-Dihydroneopterin => 6-(Hydroxymethyl)-7,8-dihydropterin. 7,8-Dihydroneopterin <=> Glycolaldehyde + 6-(Hydroxymethyl)-7,8-dihydropterin (R03504, EC 4.1.2.25). Catalysed by 7,8-dihydroneopterin aldolase/epimerase/oxygenase: CDV26_07640.
Step 5: 6-(Hydroxymethyl)-7,8-dihydropterin => 6-Hydroxymethyl-7,8-dihydropterin diphosphate. ATP + 6-(Hydroxymethyl)-7,8-dihydropterin <=> AMP + 6-Hydroxymethyl-7,8-dihydropterin diphosphate (R03503, EC 2.7.6.3). Catalysed by 2-amino-4-hydroxy-6-hydroxymethyldihydropteridine diphosphokinase / dihydropteroate synthase: folK (CDV26_07645).
Step 6: From the product of step 4: 6-(Hydroxymethyl)-7,8-dihydropterin => Dihydropteroate. 6-(Hydroxymethyl)-7,8-dihydropterin + 4-Aminobenzoate <=> Dihydropteroate + H2O (R03066, EC 2.5.1.15). Catalysed by 2-amino-4-hydroxy-6-hydroxymethyldihydropteridine diphosphokinase / dihydropteroate synthase: folK.
Step 7: From the product of step 5: 6-Hydroxymethyl-7,8-dihydropterin diphosphate => Dihydropteroate. 6-Hydroxymethyl-7,8-dihydropterin diphosphate + 4-Aminobenzoate <=> Diphosphate + Dihydropteroate (R03067, EC 2.5.1.15). Catalysed by 2-amino-4-hydroxy-6-hydroxymethyldihydropteridine diphosphokinase / dihydropteroate synthase: folK.
Step 8: Dihydropteroate => Dihydrofolate. ATP + Dihydropteroate + L-Glutamate <=> ADP + Orthophosphate + Dihydrofolate (R02237, EC 6.3.2.12, 6.3.2.17). Catalysed by dihydrofolate synthase / folylpolyglutamate synthase: CDV26_02525.
Step 9: Dihydrofolate <=> Tetrahydrofolate. Tetrahydrofolate + NAD+ <=> Dihydrofolate + NADH + H+ (R00936, EC 1.5.1.3). Catalysed by dihydrofolate reductase: CDV26_02205. Alternatively: Tetrahydrofolate + NADP+ <=> Dihydrofolate + NADPH + H+ (R00939, EC 1.5.1.3). Catalysed by dihydrofolate reductase: CDV26_02205.

## De novo pyrimidine biosynthesis, glutamine (+ PRPP) => UMP (module M00051, partly present)
Step 1: L-Glutamine => Carbamoyl phosphate. 2 ATP + L-Glutamine + HCO3- + H2O <=> 2 ADP + Orthophosphate + L-Glutamate + Carbamoyl phosphate (R00575, EC 6.3.5.5). Catalysed by carbamoyl-phosphate synthase large subunit: CDV26_00495; carbamoyl-phosphate synthase small subunit: CDV26_00500.
Step 2: Carbamoyl phosphate => N-Carbamoyl-L-aspartate. Carbamoyl phosphate + L-Aspartate <=> Orthophosphate + N-Carbamoyl-L-aspartate (R01397, EC 2.1.3.2). Catalysed by aspartate carbamoyltransferase catalytic subunit: pyrB (CDV26_00490).
Step 3: N-Carbamoyl-L-aspartate => (S)-Dihydroorotate. (S)-Dihydroorotate + H2O <=> N-Carbamoyl-L-aspartate (R01993, EC 3.5.2.3). Catalysed by dihydroorotase: CDV26_00525.
Step 4: (S)-Dihydroorotate => Orotate. (S)-Dihydroorotate + Quinone <=> Orotate + Hydroquinone (R01868, EC 1.3.5.2). Catalysed by dihydroorotate dehydrogenase: CDV26_00565.
Step 5: Orotate + 5-Phospho-alpha-D-ribose 1-diphosphate => Orotidine 5'-phosphate. Orotidine 5'-phosphate + Diphosphate <=> Orotate + 5-Phospho-alpha-D-ribose 1-diphosphate (R01870, EC 2.4.2.10). Catalysed by orotate phosphoribosyltransferase: CDV26_08425.
Step 6: Orotidine 5'-phosphate => UMP. Orotidine 5'-phosphate <=> UMP + CO2 (R00965, EC 4.1.1.23). Catalysed by orotidine-5'-phosphate decarboxylase: pyrF (CDV26_00575).

## NAD biosynthesis, aspartate => quinolinate => NAD (module M00115, partly present)
Step 1: L-Aspartate => Iminoaspartate. L-Aspartate + Oxygen <=> Iminoaspartate + Hydrogen peroxide (R00481, EC 1.4.3.16). Catalysed by L-aspartate oxidase: nadB (CDV26_04610).
Step 2: Iminoaspartate => Quinolinate. Quinolinate + 2 H2O + Orthophosphate <=> Iminoaspartate + Glycerone phosphate (R04292, EC 2.5.1.72). Catalysed by quinolinate synthase: CDV26_04600.
Step 3: Quinolinate => Nicotinate D-ribonucleotide. Nicotinate D-ribonucleotide + Diphosphate + CO2 <=> Quinolinate + 5-Phospho-alpha-D-ribose 1-diphosphate (R03348, EC 2.4.2.19). Catalysed by nicotinate-nucleotide pyrophosphorylase (carboxylating): nadC (CDV26_04605).
Step 4: Nicotinate D-ribonucleotide => Deamino-NAD+. Reaction R03005. No gene is listed for this step.
Step 5: Deamino-NAD+ => NAD+. ATP + Deamino-NAD+ + Ammonia <=> AMP + Diphosphate + NAD+ (R00189, EC 6.3.1.5). Catalysed by NAD+ synthase: nadE (CDV26_03205).

## Pantothenate biosynthesis, valine/L-aspartate => pantothenate (module M00119, partly present)
Step 1: L-Valine <=> 3-Methyl-2-oxobutanoic acid. L-Valine + 2-Oxoglutarate <=> 3-Methyl-2-oxobutanoic acid + L-Glutamate (R01214, EC 2.6.1.42). Catalysed by branched-chain amino acid aminotransferase: CDV26_00620.
Step 2: 3-Methyl-2-oxobutanoic acid => 2-Dehydropantoate. 5,10-Methylenetetrahydrofolate + 3-Methyl-2-oxobutanoic acid + H2O <=> Tetrahydrofolate + 2-Dehydropantoate (R01226, EC 2.1.2.11). Catalysed by 3-methyl-2-oxobutanoate hydroxymethyltransferase: panB (CDV26_05045).
Step 3: 2-Dehydropantoate => (R)-Pantoate. Reaction R02472. No gene is listed for this step.
Step 4: New starting compound: L-Aspartate => beta-Alanine. L-Aspartate <=> beta-Alanine + CO2 (R00489, EC 4.1.1.11). Catalysed by aspartate 1-decarboxylase: CDV26_05035.
Step 5: (R)-Pantoate + beta-Alanine => Pantothenate. ATP + (R)-Pantoate + beta-Alanine <=> AMP + Diphosphate + Pantothenate (R02473, EC 6.3.2.1). Catalysed by pantoate--beta-alanine ligase: panC (CDV26_05040).

## Thiamine biosynthesis, plants, AIR (+ NAD+) => TMP/thiamine/TPP (module M00897, partly present)
Step 1: Glycine + NAD+ => ADP-5-ethyl-4-methylthiazole-2-carboxylate. Reaction R10685. No gene is listed for this step.
Step 2: ADP-5-ethyl-4-methylthiazole-2-carboxylate => 2-(2-Carboxy-4-methylthiazol-5-yl)ethyl phosphate. Reaction R10711. No gene is listed for this step.
Step 3: New starting compound: Aminoimidazole ribotide => 4-Amino-2-methyl-5-(phosphooxymethyl)pyrimidine. Aminoimidazole ribotide + S-Adenosyl-L-methionine <=> 4-Amino-2-methyl-5-(phosphooxymethyl)pyrimidine + 5'-Deoxyadenosine + L-Methionine + Formate + CO (R03472, EC 4.1.99.17). Catalysed by phosphomethylpyrimidine synthase: CDV26_03995.
Step 4: 4-Amino-2-methyl-5-(phosphooxymethyl)pyrimidine => 4-Amino-5-hydroxymethyl-2-methylpyrimidine diphosphate. ATP + 4-Amino-2-methyl-5-(phosphooxymethyl)pyrimidine <=> ADP + 4-Amino-5-hydroxymethyl-2-methylpyrimidine diphosphate (R04509, EC 2.7.4.7). Catalysed by hydroxymethylpyrimidine kinase / phosphomethylpyrimidine kinase / thiamine-phosphate diphosphorylase: thiD (CDV26_04015).
Step 5: 4-Amino-5-hydroxymethyl-2-methylpyrimidine diphosphate + 2-(2-Carboxy-4-methylthiazol-5-yl)ethyl phosphate => Thiamin monophosphate. 4-Amino-5-hydroxymethyl-2-methylpyrimidine diphosphate + 2-(2-Carboxy-4-methylthiazol-5-yl)ethyl phosphate <=> Thiamin monophosphate + Diphosphate + CO2 (R10712, EC 2.5.1.3). Catalysed by hydroxymethylpyrimidine kinase / phosphomethylpyrimidine kinase / thiamine-phosphate diphosphorylase: thiD.
Step 6: Thiamin monophosphate => Thiamine. Reaction R02135. No gene is listed for this step.
Step 7: Thiamine => Thiamin diphosphate. ATP + Thiamine <=> AMP + Thiamin diphosphate (R00619, EC 2.7.6.2). Catalysed by thiamine pyrophosphokinase: CDV26_06105.

## C1-unit interconversion, prokaryotes (module M00140, partly present)
Step 1: Tetrahydrofolate => 5,10-Methylenetetrahydrofolate. 5,10-Methylenetetrahydrofolate + Glycine + H2O <=> Tetrahydrofolate + L-Serine (R00945, EC 2.1.2.1). Catalysed by glycine hydroxymethyltransferase: glyA (CDV26_03320).
Step 2: 5,10-Methylenetetrahydrofolate <=> 5,10-Methenyltetrahydrofolate. 5,10-Methylenetetrahydrofolate + NADP+ <=> 5,10-Methenyltetrahydrofolate + NADPH (R01220, EC 1.5.1.5). Catalysed by methylenetetrahydrofolate dehydrogenase (NADP+) / methenyltetrahydrofolate cyclohydrolase: CDV26_09725.
Step 3: 5,10-Methenyltetrahydrofolate <=> 10-Formyltetrahydrofolate. 5,10-Methenyltetrahydrofolate + H2O <=> 10-Formyltetrahydrofolate + H+ (R01655, EC 3.5.4.9). Catalysed by methylenetetrahydrofolate dehydrogenase (NADP+) / methenyltetrahydrofolate cyclohydrolase: CDV26_09725.
Step 4: 10-Formyltetrahydrofolate => Tetrahydrofolate. Reaction R00943. No gene is listed for this step.

## Further reactions
1-Deoxy-D-xylulose 5-phosphate + Iminoglycine + Thiocarboxy-[sulfur-carrier protein] => 2-[(2R,5Z)-2-Carboxy-4-methylthiazol-5(2H)-ylidene]ethyl phosphate. 1-Deoxy-D-xylulose 5-phosphate + Iminoglycine + Thiocarboxy-[sulfur-carrier protein] <=> 2-[(2R,5Z)-2-Carboxy-4-methylthiazol-5(2H)-ylidene]ethyl phosphate + Sulfur-carrier protein + 2 H2O (R10247, EC 2.8.1.10). Catalysed by thiazole synthase: CDV26_04010.
Demethylmenaquinol => Menaquinol. Demethylmenaquinol + S-Adenosyl-L-methionine <=> Menaquinol + S-Adenosyl-L-homocysteine (R09736, EC 2.1.1.163). Catalysed by demethylmenaquinone methyltransferase / 2-methoxy-6-polyprenyl-1,4-benzoquinol methylase: CDV26_09505.
Coproporphyrin III => Fe-coproporphyrin III. Fe-coproporphyrin III + 2 H+ <=> Coproporphyrin III + Fe2+ (R11329, EC 4.99.1.9). Catalysed by protoporphyrin/coproporphyrin ferrochelatase: CDV26_07955.
Glycine => Iminoglycine. Glycine + Oxygen <=> Iminoglycine + Hydrogen peroxide (R07463, EC 1.4.3.19). Catalysed by glycine oxidase: CDV26_04000.
D-Fructose 6-phosphate => D-Mannose 6-phosphate. D-Mannose 6-phosphate <=> D-Fructose 6-phosphate (R00772, EC 5.3.1.8). Catalysed by mannose-6-phosphate isomerase: CDV26_09770.
D-Glucose 1-phosphate => UDP-glucose. UTP + D-Glucose 1-phosphate <=> Diphosphate + UDP-glucose (R00289, EC 2.7.7.9). Catalysed by UTP--glucose-1-phosphate uridylyltransferase: galU (CDV26_07555).
UDP-glucose => UDP-glucuronate. UDP-glucose + H2O + 2 NAD+ <=> UDP-glucuronate + 2 NADH + 2 H+ (R00286, EC 1.1.1.22). Catalysed by UDPglucose 6-dehydrogenase: CDV26_09035.
2-Oxo-3-hydroxy-4-phosphobutanoate <=> O-Phospho-4-hydroxy-L-threonine. O-Phospho-4-hydroxy-L-threonine + 2-Oxoglutarate <=> 2-Oxo-3-hydroxy-4-phosphobutanoate + L-Glutamate (R05085, EC 2.6.1.52). Catalysed by phosphoserine aminotransferase: CDV26_04905.
GTP => (8S)-3',8-Cyclo-7,8-dihydroguanosine 5'-triphosphate. GTP + S-Adenosyl-L-methionine + Reduced acceptor <=> (8S)-3',8-Cyclo-7,8-dihydroguanosine 5'-triphosphate + 5'-Deoxyadenosine + L-Methionine + Acceptor (R09394, EC 4.1.99.22). Catalysed by GTP 3',8-cyclase: CDV26_01125.
(8S)-3',8-Cyclo-7,8-dihydroguanosine 5'-triphosphate => Precursor Z. (8S)-3',8-Cyclo-7,8-dihydroguanosine 5'-triphosphate + H2O <=> Precursor Z + Diphosphate (R11372, EC 4.6.1.17). Catalysed by cyclic pyranopterin monophosphate synthase: CDV26_01170.
Adenylated molybdopterin => Molybdoenzyme molybdenum cofactor. Adenylated molybdopterin + Molybdate <=> Molybdoenzyme molybdenum cofactor + AMP + H2O (R09735, EC 2.10.1.1). Catalysed by molybdopterin molybdotransferase: CDV26_01165.
6-Amino-6-deoxyfutalosine => Dehypoxanthine futalosine. 6-Amino-6-deoxyfutalosine + H2O <=> Dehypoxanthine futalosine + Adenine (R10668, EC 3.2.2.30). Catalysed by adenosylhomocysteine/aminodeoxyfutalosine nucleosidase: CDV26_08690.
8-Amino-7-(carboxyamino)nonanoate => Dethiobiotin. 8-Amino-7-(carboxyamino)nonanoate + ATP <=> Dethiobiotin + ADP + Orthophosphate (R12934, EC 6.3.3.3). Catalysed by dethiobiotin synthetase: bioD.
D-Ribose 5-phosphate + D-Glyceraldehyde 3-phosphate + L-Glutamine => Pyridoxal phosphate. D-Ribose 5-phosphate + D-Glyceraldehyde 3-phosphate + L-Glutamine <=> Pyridoxal phosphate + L-Glutamate + 3 H2O + Orthophosphate (R10089, EC 4.3.3.6). Catalysed by pyridoxal 5'-phosphate synthase pdxS subunit: CDV26_06640; pyridoxal 5'-phosphate synthase pdxT subunit: pdxT (CDV26_06635).
Chorismate => 4-Amino-4-deoxychorismate. Chorismate + L-Glutamine <=> 4-Amino-4-deoxychorismate + L-Glutamate (R01716, EC 2.6.1.85). Catalysed by para-aminobenzoate synthetase / 4-amino-4-deoxychorismate lyase: CDV26_07630.
4-Amino-4-deoxychorismate => 4-Aminobenzoate. 4-Amino-4-deoxychorismate <=> 4-Aminobenzoate + Pyruvate (R05553, EC 4.1.3.38). Catalysed by para-aminobenzoate synthetase / 4-amino-4-deoxychorismate lyase: CDV26_07630.
Phylloquinone => Phylloquinol. Phylloquinone + NADH + H+ <=> Phylloquinol + NAD+ (R03816, EC 1.6.5.2). Catalysed by NAD(P)H dehydrogenase (quinone): CDV26_01740.
Heme => Heme O. Heme + H2O + trans,trans-Farnesyl diphosphate <=> Heme O + Diphosphate (R07411, EC 2.5.1.141). Catalysed by heme o synthase: CDV26_10195.
GTP => 7,8-Dihydroneopterin 3'-triphosphate. GTP + H2O <=> 7,8-Dihydroneopterin 3'-triphosphate + Formate (R00424, EC 3.5.4.16). Catalysed by GTP cyclohydrolase IA: CDV26_08005.
4-Methyl-5-(2-phosphooxyethyl)thiazole + 4-Amino-5-hydroxymethyl-2-methylpyrimidine diphosphate => Thiamin monophosphate. 4-Amino-5-hydroxymethyl-2-methylpyrimidine diphosphate + 4-Methyl-5-(2-phosphooxyethyl)thiazole <=> Diphosphate + Thiamin monophosphate (R03223, EC 2.5.1.3). Catalysed by hydroxymethylpyrimidine kinase / phosphomethylpyrimidine kinase / thiamine-phosphate diphosphorylase: thiD.
Menaquinone => Menaquinol. Menaquinone + H+ + NADH <=> Menaquinol + NAD+ (R02964, EC 1.6.5.2). Catalysed by NAD(P)H dehydrogenase (quinone): CDV26_01740.
NAD+ => NADP+. ATP + NAD+ <=> ADP + NADP+ (R00104, EC 2.7.1.23). Catalysed by NAD+ kinase: CDV26_08245.
Dihydrofolate <=> Folate. Dihydrofolate + NAD+ <=> Folate + NADH + H+ (R02235, EC 1.5.1.3). Catalysed by dihydrofolate reductase: CDV26_02205.
Folate => Tetrahydrofolate. Tetrahydrofolate + 2 NAD+ <=> Folate + 2 NADH + 2 H+ (R00937, EC 1.5.1.3). Catalysed by dihydrofolate reductase: CDV26_02205.
Tetrahydrofolate <=> THF-L-glutamate. ATP + Tetrahydrofolate + L-Glutamate <=> ADP + Orthophosphate + THF-L-glutamate (R00942, EC 6.3.2.17). Catalysed by dihydrofolate synthase / folylpolyglutamate synthase: CDV26_02525.
Folate => Tetrahydrofolate. Tetrahydrofolate + 2 NADP+ <=> Folate + 2 NADPH + 2 H+ (R00940, EC 1.5.1.3). Catalysed by dihydrofolate reductase: CDV26_02205.
Dihydrofolate <=> Folate. Dihydrofolate + NADP+ <=> Folate + NADPH + H+ (R02236, EC 1.5.1.3). Catalysed by dihydrofolate reductase: CDV26_02205.
4-Amino-5-hydroxymethyl-2-methylpyrimidine => 4-Amino-2-methyl-5-(phosphooxymethyl)pyrimidine. ATP + 4-Amino-5-hydroxymethyl-2-methylpyrimidine <=> ADP + 4-Amino-2-methyl-5-(phosphooxymethyl)pyrimidine (R03471, EC 2.7.1.49). Catalysed by hydroxymethylpyrimidine kinase / phosphomethylpyrimidine kinase / thiamine-phosphate diphosphorylase: thiD.
Enzyme N6-(dihydrolipoyl)lysine <=> Enzyme N6-(lipoyl)lysine. Enzyme N6-(dihydrolipoyl)lysine + NAD+ <=> Enzyme N6-(lipoyl)lysine + NADH + H+ (R07618, EC 1.8.1.4). Catalysed by dihydrolipoyl dehydrogenase: lpdA (CDV26_02970).
Pyridoxal <=> Pyridoxal phosphate. ATP + Pyridoxal <=> ADP + Pyridoxal phosphate (R00174, EC 2.7.1.35). Catalysed by pyridoxine kinase: CDV26_10180.
L-Methionine => S-Adenosyl-L-methionine. Orthophosphate + Diphosphate + S-Adenosyl-L-methionine <=> ATP + L-Methionine + H2O (R00177, EC 2.5.1.6). Catalysed by S-adenosylmethionine synthetase: CDV26_01430.
Nicotinate => Nicotinate D-ribonucleotide. Nicotinate D-ribonucleotide + Diphosphate + ADP + Orthophosphate <=> Nicotinate + 5-Phospho-alpha-D-ribose 1-diphosphate + ATP + H2O + H+ (R01724, EC 6.3.4.21). Catalysed by nicotinate phosphoribosyltransferase: CDV26_03210.
Pyridoxine <=> Pyridoxine phosphate. ATP + Pyridoxine <=> ADP + Pyridoxine phosphate (R01909, EC 2.7.1.35). Catalysed by pyridoxine kinase: CDV26_10180.
L-Cysteine => [Enzyme]-S-sulfanylcysteine. [Enzyme]-cysteine + L-Cysteine <=> [Enzyme]-S-sulfanylcysteine + L-Alanine (R07460, EC 2.8.1.7). Catalysed by cysteine desulfurase: CDV26_03415, CDV26_08115.
Octanoic acid => [Lipoyl-carrier protein E2]-N6-octanoyl-L-lysine. ATP + Octanoic acid + Lipoyl-carrier protein E2 <=> [Lipoyl-carrier protein E2]-N6-octanoyl-L-lysine + AMP + Diphosphate (R12429, EC 6.3.1.20). Catalysed by lipoate---protein ligase: CDV26_05735.
7,8-Dihydrobiopterin => Tetrahydrobiopterin. Tetrahydrobiopterin + NADP+ <=> 7,8-Dihydrobiopterin + NADPH + H+ (R11765, EC 1.5.1.3). Catalysed by dihydrofolate reductase: CDV26_02205.
THF-polyglutamate <=> THF-polyglutamate. ATP + THF-polyglutamate(n) + L-Glutamate <=> ADP + Orthophosphate + THF-polyglutamate(n+1) (R04241, EC 6.3.2.17). Catalysed by dihydrofolate synthase / folylpolyglutamate synthase: CDV26_02525.

## Modules complete in this genome
Adenine ribonucleotide biosynthesis, IMP => ADP,ATP (M00049)
Pyrimidine ribonucleotide biosynthesis, UMP => UDP/UTP,CDP/CTP (M00052)
Glutathione biosynthesis, glutamate => glutathione (M00118)
Coenzyme A biosynthesis, pantothenate => CoA (M00120)
Biotin biosynthesis, pimeloyl-ACP/CoA => biotin (M00123)
Lipoic acid biosynthesis, plants and bacteria, octanoyl-ACP => dihydrolipoyl-E2/H (M00881)
Pyridoxal phosphate biosynthesis, R5P + glyceraldehyde-3P + glutamine => pyridoxal-P (M00916)
